Vitamin B6 metabolism in Streptococcus equi subsp zooepidemicus BHS5
Subsystem of AGORA2 Streptococcus equi subsp zooepidemicus BHS5, a genome-scale metabolic model of Streptococcus equi subsp zooepidemicus BHS5, version 2.01. It holds 5 reactions and 4 genes.

- Water + O-Phospho-4-hydroxy-L-threonine => 4-Hydroxy-L-threonine + hydrogenphosphate in the cytosol. 4-Hydroxy-L-threonine synthase (EC 4.2.3.1), encoded by SZBHS5_RS00445.
- Glyceraldehyde 3-phosphate + L-glutamine + D-ribulose 5-phosphate(2-) => L-glutamate + 3 Water + proton + hydrogenphosphate + Pyridoxal 5-phosphate in the cytosol. Pyridoxine biosynthesis glutamine amidotransferase (EC 2.4.2.-), no gene assigned.
- ATP + Pyridoxamine => ADP + proton + Pyridoxamine 5-phosphate in the cytosol. Pyridoxamine Kinase (EC 2.7.1.35), encoded by SZBHS5_RS05310.
- ATP + Pyridoxal => ADP + proton + Pyridoxal 5-phosphate in the cytosol. Pyridoxal Kinase (EC 2.7.1.35), encoded by 681573.3.1930_12.peg or 681573.3.723_11.peg.
- ATP + Pyridoxine => ADP + proton + Pyridoxine 5-phosphate in the cytosol. Pyridoxine Kinase (EC 2.7.1.35), encoded by SZBHS5_RS05310.